Pathway: Starch and sucrose metabolism - Leclercia sp. J807
KEGG pathway lea00500
Organism: Leclercia sp. J807 (Prokaryotes > Bacteria > Enterobacteria > Leclercia)
Projected from a reference pathway through KEGG orthologs, so not all of it need apply to this organism.
Class: Metabolism > Carbohydrate metabolism

Trehalose biosynthesis, D-glucose-1P => trehalose (module M00565, complete in this genome):
(1) D-Glucose 1-phosphate => ADP-glucose. ATP + D-Glucose 1-phosphate <=> Diphosphate + ADP-glucose (R00948, EC 2.7.7.27). Catalysed by glucose-1-phosphate adenylyltransferase: glgC (GNG26_20560).
(2) ADP-glucose => Amylose. ADP-glucose + Amylose <=> ADP + Amylose (R02421, EC 2.4.1.21). Catalysed by starch synthase: glgA (GNG26_20555).
(3) Amylose <=> Starch (R02110, EC 2.4.1.18). Catalysed by 1,4-alpha-glucan branching enzyme: glgB (GNG26_20570).
(4) Starch => Maltodextrin. Starch + n H2O <=> (n+1) Maltodextrin (R11261, EC 3.2.1.68). Catalysed by isoamylase: glgX (GNG26_11140).
(5) Maltodextrin <=> 1-alpha-D-[(1->4)-alpha-D-Glucosyl](n-1)-alpha-D-glucopyranoside (R01824, EC 5.4.99.15). Catalysed by (1->4)-alpha-D-glucan 1-alpha-D-glucosylmutase: treY (GNG26_11145).
(6) 1-alpha-D-[(1->4)-alpha-D-Glucosyl](n-1)-alpha-D-glucopyranoside => alpha,alpha-Trehalose. 1-alpha-D-[(1->4)-alpha-D-Glucosyl](n-1)-alpha-D-glucopyranoside + H2O <=> alpha,alpha-Trehalose + Maltodextrin (R11256, EC 3.2.1.141). Catalysed by maltooligosyltrehalose trehalohydrolase: treZ (GNG26_11150).

Glycogen degradation, glycogen => glucose-6P (module M00855, complete in this genome):
(1) Starch => D-Glucose 1-phosphate. Starch + Orthophosphate <=> Amylose + D-Glucose 1-phosphate (R02111, EC 2.4.1.1). Catalysed by glycogen phosphorylase: malP (GNG26_20520), GNG26_20550; 4-alpha-glucanotransferase: malQ (GNG26_20515); glycogen debranching enzyme: glgX (GNG26_20565).
(2) D-Glucose 1-phosphate <=> D-Glucose 6-phosphate (R08639, EC 5.4.2.2). Catalysed by phosphoglucomutase: GNG26_06145.

Further reactions:
  D-Glucose 1-phosphate => UDP-glucose. UTP + D-Glucose 1-phosphate <=> Diphosphate + UDP-glucose (R00289, EC 2.7.7.9). Catalysed by UTP--glucose-1-phosphate uridylyltransferase: galU (GNG26_12980), galF (GNG26_14735).
  D-Glucose => D-Glucose 6-phosphate. ATP + D-Glucose <=> ADP + D-Glucose 6-phosphate (R00299, EC 2.7.1.2). Catalysed by glucokinase: GNG26_16015.
  alpha,alpha-Trehalose => D-Glucose. alpha,alpha-Trehalose + H2O <=> 2 D-Glucose (R00010, EC 3.2.1.28). Catalysed by alpha,alpha-trehalase: treF (GNG26_21000).
  beta-D-Glucose 1-phosphate <=> D-Glucose 6-phosphate (R11310, EC 5.4.2.6). Catalysed by beta-phosphoglucomutase: pgmB (GNG26_12620).
  D-Glucose 6-phosphate <=> D-Fructose 6-phosphate (R00771, EC 5.3.1.9). Catalysed by glucose-6-phosphate isomerase: GNG26_01150.
  UDP-glucose + D-Glucose 6-phosphate => alpha,alpha'-Trehalose 6-phosphate. UDP-glucose + alpha-D-Glucose 6-phosphate <=> UDP + alpha,alpha'-Trehalose 6-phosphate (R02737, EC 2.4.1.15). Catalysed by trehalose 6-phosphate synthase: otsA (GNG26_13955).
  alpha,alpha'-Trehalose 6-phosphate => D-Glucose + D-Glucose 6-phosphate. H2O + alpha,alpha'-Trehalose 6-phosphate <=> D-Glucose + D-Glucose 6-phosphate (R00837, EC 3.2.1.122, 3.2.1.93). Catalysed by trehalose-6-phosphate hydrolase: treC (GNG26_02195); maltose-6'-phosphate glucosidase: GNG26_16515.
  alpha,alpha'-Trehalose 6-phosphate => alpha,alpha-Trehalose. alpha,alpha'-Trehalose 6-phosphate + H2O <=> alpha,alpha-Trehalose + Orthophosphate (R02778, EC 3.1.3.12). Catalysed by trehalose 6-phosphate phosphatase: otsB (GNG26_13960).
  alpha,alpha-Trehalose => alpha,alpha'-Trehalose 6-phosphate. alpha,alpha-Trehalose + Protein N(pi)-phospho-L-histidine <=> alpha,alpha'-Trehalose 6-phosphate + Protein histidine (R02780, EC 2.7.1.201). Catalysed by sugar PTS system EIIA component: GNG26_16155; trehalose PTS system EIIBC or EIIBCA component: treB (GNG26_02200).
  Cellobiose => D-Glucose. Cellobiose + H2O <=> 2 D-Glucose (R00306, EC 3.2.1.21). Catalysed by beta-glucosidase: bglX (GNG26_15090).
  Cellobiose => 6-Phospho-beta-D-glucosyl-(1,4)-D-glucose. Protein N(pi)-phospho-L-histidine + Cellobiose <=> Protein histidine + 6-Phospho-beta-D-glucosyl-(1,4)-D-glucose (R11172, EC 2.7.1.205). Catalysed by cellobiose PTS system EIIA component: GNG26_00195, GNG26_00970, chbA (GNG26_09125), GNG26_20720; cellobiose PTS system EIIB component: GNG26_00210, GNG26_00975, chbB (GNG26_09115); cellobiose PTS system EIIC component: GNG26_00205, GNG26_02885, chbC (GNG26_09120), GNG26_17995, GNG26_20715.
  6-Phospho-beta-D-glucosyl-(1,4)-D-glucose => D-Glucose 6-phosphate + D-Glucose. 6-Phospho-beta-D-glucosyl-(1,4)-D-glucose + H2O <=> D-Glucose + D-Glucose 6-phosphate (R00839, EC 3.2.1.86). Catalysed by 6-phospho-beta-glucosidase: GNG26_09135; 6-phospho-beta-glucosidase: GNG26_00200, GNG26_16350, ascB (GNG26_17540), GNG26_17990, GNG26_18185.
  Cellodextrin => Cellobiose + D-Glucose. Cellodextrin + (n-2) H2O <=> (n-2) D-Glucose + Cellobiose (R02887, EC 3.2.1.21). Catalysed by beta-glucosidase: bglX.
  Starch <=> Dextrin + Maltose (R02112, EC 3.2.1.1). Catalysed by alpha-amylase: GNG26_00725, amyA (GNG26_14345).
  Maltose => D-Glucose. Maltose + H2O <=> 2 D-Glucose (R00028, EC 3.2.1.20). Catalysed by alpha-glucosidase: malZ (GNG26_04565).
  Maltose => Maltose 6'-phosphate. Protein N(pi)-phospho-L-histidine + Maltose <=> Protein histidine + Maltose 6'-phosphate (R04111, EC 2.7.1.208). Catalysed by sugar PTS system EIIA component: GNG26_16155; maltose/glucose PTS system EIICB component: GNG26_16510.
  Maltose 6'-phosphate => D-Glucose + D-Glucose 6-phosphate. H2O + Maltose 6'-phosphate <=> D-Glucose + D-Glucose 6-phosphate (R00838, EC 3.2.1.122). Catalysed by maltose-6'-phosphate glucosidase: GNG26_16515.
  Maltose => D-Glucose + Amylose. Amylose + n D-Glucose <=> n Maltose (R05196, EC 2.4.1.25). Catalysed by 4-alpha-glucanotransferase: malQ.
  Maltodextrin => Maltose. Maltodextrin + H2O <=> Maltose (R11262, EC 3.2.1.1). Catalysed by alpha-amylase: GNG26_00725, amyA.
  Sucrose => D-Glucose + D-Fructose. Sucrose + H2O <=> D-Fructose + D-Glucose (R00801, EC 3.2.1.20). Catalysed by alpha-glucosidase: malZ.
  D-Fructose => D-Fructose 6-phosphate. ATP + D-Fructose <=> ADP + D-Fructose 6-phosphate (R00760, EC 2.7.1.4). Catalysed by fructokinase: GNG26_04530.
  Sucrose => Sucrose 6-phosphate. Sucrose + Protein N(pi)-phospho-L-histidine <=> Sucrose 6-phosphate + Protein histidine (R00811, EC 2.7.1.211). Catalysed by sucrose PTS system EIIBCA or EIIBC component: GNG26_16690.
  UDP-glucose => Cellulose. UDP-glucose + Cellulose <=> UDP + Cellulose (R02889, EC 2.4.1.12). Catalysed by cellulose synthase (UDP-forming): bcsA (GNG26_19020).
  beta-D-Glucoside => D-Glucose. beta-D-Glucoside + H2O <=> D-Glucose + ROH (R03527, EC 3.2.1.21). Catalysed by beta-glucosidase: bglX.

Modules complete in this genome:
  Trehalose biosynthesis, D-glucose-1P => trehalose (M00565)
  Glycogen degradation, glycogen => glucose-6P (M00855)
  Glycogen biosynthesis, glucose-1P => glycogen/starch (M00854)
